superpathway of phospholipid biosynthesis II (plants) in an organism or community that the file does not name
Subsystem of Model Exported from COBRA Toolbox (duartetorreserick/Genome-scale_metabolic_reconstruction), a genome-scale metabolic model of an organism or community that the file does not name. It holds 12 reactions and 8 genes.
The model file names no subsystems; reactions are grouped by the subsystem or pathway that their identifiers have in BiGG, VMH, KEGG or MetaCyc, so a group may be only a fragment of its pathway.

reaction | equation | compartment | EC | gene rule | PMID
S-Adenosyl-L-methionine:methylethanolamine phosphate | S-adenosyl-L-methionine + N-methylethanolamine phosphate => S-adenosyl-L-homocysteine + H+ + N-dimethylethanolamine phosphate | cytosol | 2.1.1.103 | - | -
S-Adenosyl-L-methionine:phosphodimethylethanolamine | S-adenosyl-L-methionine + N-dimethylethanolamine phosphate => S-adenosyl-L-homocysteine + H+ + phosphocholine | cytosol | 2.1.1.103 | - | -
RXN4FS-3 | H+ + N-dimethylethanolamine phosphate + CTP => diphosphate + CDP-N-dimethylethanolamine | cytosol | 2.7.7.- | - | -
RXN4FS-4 | a 1,2-diacyl-sn-glycerol + CDP-N-dimethylethanolamine => H+ + CMP + a phosphatidyl-N-dimethylethanolamine | cytosol | 2.7.8.- | - | -
phosphatidyl-N-dimethylethanolamine N-methyltransferase | S-adenosyl-L-methionine + a phosphatidyl-N-dimethylethanolamine => S-adenosyl-L-homocysteine + H+ + a phosphatidylcholine | cytosol | 2.1.1.71 | - | -
2.7.7.57-RXN | H+ + N-methylethanolamine phosphate + CTP => diphosphate + CDP-N-methylethanolamine | cytosol | 2.7.7.57 | - | -
RXN4FS-1 | a 1,2-diacyl-sn-glycerol + CDP-N-methylethanolamine => H+ + CMP + a phosphatidyl-N-methylethanolamine | cytosol | 2.7.8.- | - | -
ATP:choline phosphotransferase | ATP + choline => H+ + phosphocholine + ADP | cytosol | 2.7.1.32 | G_PHVUL.005G017000 [PHVUL.005G017000] or G_PHVUL.004G089000 [PHVUL.004G089000] or G_PHVUL.007G083800 [PHVUL.007G083800] | -
L-1-phosphatidylethanolamine:L-serine phosphatidyltransferase | a phosphatidylethanolamine + L-serine => ethanolamine + a phosphatidylserine | cytosol | 2.7.8.29 | - | -
ATP:ethanolamine O-phosphotransferase | ATP + ethanolamine => H+ + ADP + O-phosphoethanolamine | cytosol | 2.7.1.82 | G_PHVUL.009G197300 [PHVUL.009G197300] or G_PHVUL.005G017000 [PHVUL.005G017000] or G_PHVUL.011G197100 [PHVUL.011G197100] or G_PHVUL.004G089000 [PHVUL.004G089000] or G_PHVUL.007G083800 [PHVUL.007G083800] | -
RXN-5641 | H+ + L-serine => CO2 + ethanolamine | cytosol | 4.1.1.- | - | -
CDPcholine:1,2-diacylglycerol cholinephosphotransferase | a 1,2-diacyl-sn-glycerol + CDP-choline => H+ + a phosphatidylcholine + CMP | cytosol | 2.7.8.2 | G_PHVUL.010G156400 [PHVUL.010G156400] or G_PHVUL.003G044000 [PHVUL.003G044000] or G_PHVUL.001G209800 [PHVUL.001G209800] | -

Genes: G_PHVUL.005G017000, G_PHVUL.004G089000, G_PHVUL.007G083800, G_PHVUL.009G197300, G_PHVUL.011G197100, G_PHVUL.010G156400, G_PHVUL.003G044000, G_PHVUL.001G209800